A KEGG organism pathway
Organism: Sneathiella marina (Prokaryotes > Bacteria > Alphaproteobacteria > Sneathiella) (part 4 of 8)
The steps and any description are KEGG's general ones. This genome's genes are matched to them by orthology.

Reaction sequence 56
(6) Cobalt-precorrin 4 <=> Cobalt-precorrin 5A. Cobalt-precorrin 4 + S-Adenosyl-L-methionine <=> Cobalt-precorrin 5A + S-Adenosyl-L-homocysteine (R05810, EC 2.1.1.271). Catalysed by precorrin-4/cobalt-precorrin-4 C11-methyltransferase: cobM (NBZ79_04805).
(7) Cobalt-precorrin 5A <=> Cobalt-precorrin 5B. Cobalt-precorrin 5A + H2O <=> Cobalt-precorrin 5B + Acetaldehyde (R07772, EC 3.7.1.12). Catalysed by cobalt-precorrin 5A hydrolase / cobalt-factor III methyltransferase / precorrin-3B C17-methyltransferase: cobJ.
(8) Cobalt-precorrin 5B <=> Cobalt-precorrin 6. Cobalt-precorrin 5B + S-Adenosyl-L-methionine <=> Cobalt-precorrin 6 + S-Adenosyl-L-homocysteine (R07773, EC 2.1.1.195). Catalysed by cobalt-precorrin-5B (C1)-methyltransferase: NBZ79_04795.
(9) Cobalt-precorrin 6 <=> Cobalt-dihydro-precorrin 6. Cobalt-precorrin 6 + NADH + H+ <=> Cobalt-dihydro-precorrin 6 + NAD+ (R05812, EC 1.3.1.106). Catalysed by precorrin-6A/cobalt-precorrin-6A reductase: NBZ79_04800.
(10) Cobalt-dihydro-precorrin 6 <=> Cobalt-precorrin 7. Cobalt-dihydro-precorrin 6 + S-Adenosyl-L-methionine <=> Cobalt-precorrin 7 + S-Adenosyl-L-homocysteine + CO2 (R07774, EC 2.1.1.196). Catalysed by precorrin-6B C5,15-methyltransferase / cobalt-precorrin-6B C5,C15-methyltransferase: cbiE (NBZ79_04820).
(11) Cobalt-precorrin 7 <=> Cobalt-precorrin 8. Cobalt-precorrin 7 + S-Adenosyl-L-methionine <=> Cobalt-precorrin 8 + S-Adenosyl-L-homocysteine (R07775, EC 2.1.1.289). Catalysed by precorrin-6B C5,15-methyltransferase / cobalt-precorrin-6B C5,C15-methyltransferase: cbiE.
(12) Cobalt-precorrin 8 <=> Cobyrinate (R05814, EC 5.4.99.60). Catalysed by precorrin-8X/cobalt-precorrin-8 methylmutase: NBZ79_04825.
(13) Cobyrinate <=> Cob(II)yrinate a,c diamide. Cobyrinate + 2 L-Glutamine + 2 ATP + 2 H2O <=> Cob(II)yrinate a,c diamide + 2 L-Glutamate + 2 ADP + 2 Orthophosphate (R05815, EC 6.3.5.11). Catalysed by cobyrinic acid a,c-diamide synthase: NBZ79_04785.

Reaction sequence 57 (genes listed for only part of it)
(1) GTP <=> Formamidopyrimidine nucleoside triphosphate. GTP + H2O <=> Formamidopyrimidine nucleoside triphosphate (R00428, EC 3.5.4.16). Catalysed by GTP cyclohydrolase IA: folE (NBZ79_17790).
(2) Formamidopyrimidine nucleoside triphosphate <=> 2,5-Diaminopyrimidine nucleoside triphosphate. Formamidopyrimidine nucleoside triphosphate + H2O <=> 2,5-Diaminopyrimidine nucleoside triphosphate + Formate (R05046, EC 3.5.4.16). Catalysed by GTP cyclohydrolase IA: folE.
(3) 2,5-Diaminopyrimidine nucleoside triphosphate <=> 2,5-Diamino-6-(5'-triphosphoryl-3',4'-trihydroxy-2'-oxopentyl)-amino-4-oxopyrimidine (R05048, EC 3.5.4.16). Catalysed by GTP cyclohydrolase IA: folE.
(4) 2,5-Diamino-6-(5'-triphosphoryl-3',4'-trihydroxy-2'-oxopentyl)-amino-4-oxopyrimidine <=> 7,8-Dihydroneopterin 3'-triphosphate. 7,8-Dihydroneopterin 3'-triphosphate + H2O <=> 2,5-Diamino-6-(5'-triphosphoryl-3',4'-trihydroxy-2'-oxopentyl)-amino-4-oxopyrimidine (R04639, EC 3.5.4.16). Catalysed by GTP cyclohydrolase IA: folE.
(5) 7,8-Dihydroneopterin 3'-triphosphate <=> Dihydroneopterin phosphate. Reaction R04638. No gene is listed for this step.
(6) Dihydroneopterin phosphate <=> 7,8-Dihydroneopterin. Reaction R04621. No gene is listed for this step.
(7) 7,8-Dihydroneopterin <=> 6-(Hydroxymethyl)-7,8-dihydropterin. 7,8-Dihydroneopterin <=> Glycolaldehyde + 6-(Hydroxymethyl)-7,8-dihydropterin (R03504, EC 4.1.2.25). Catalysed by 7,8-dihydroneopterin aldolase/epimerase/oxygenase: NBZ79_05230.
(8) 6-(Hydroxymethyl)-7,8-dihydropterin <=> 6-Hydroxymethyl-7,8-dihydropterin diphosphate. ATP + 6-(Hydroxymethyl)-7,8-dihydropterin <=> AMP + 6-Hydroxymethyl-7,8-dihydropterin diphosphate (R03503, EC 2.7.6.3). Catalysed by 2-amino-4-hydroxy-6-hydroxymethyldihydropteridine diphosphokinase: folK (NBZ79_11580).
(9) From the product of step 7: 6-(Hydroxymethyl)-7,8-dihydropterin <=> Dihydropteroate. 6-(Hydroxymethyl)-7,8-dihydropterin + 4-Aminobenzoate <=> Dihydropteroate + H2O (R03066, EC 2.5.1.15). Catalysed by dihydropteroate synthase: folP (NBZ79_06910).
(10) From the product of step 8: 6-Hydroxymethyl-7,8-dihydropterin diphosphate <=> Dihydropteroate. 6-Hydroxymethyl-7,8-dihydropterin diphosphate + 4-Aminobenzoate <=> Diphosphate + Dihydropteroate (R03067, EC 2.5.1.15). Catalysed by dihydropteroate synthase: folP.
(11) Dihydropteroate <=> Dihydrofolate. ATP + Dihydropteroate + L-Glutamate <=> ADP + Orthophosphate + Dihydrofolate (R02237, EC 6.3.2.12, 6.3.2.17). Catalysed by dihydrofolate synthase / folylpolyglutamate synthase: NBZ79_00430.
(12) Dihydrofolate <=> Tetrahydrofolate. Tetrahydrofolate + NAD+ <=> Dihydrofolate + NADH + H+ (R00936, EC 1.5.1.3). Catalysed by dihydrofolate reductase: NBZ79_15680. Alternatively: Tetrahydrofolate + NADP+ <=> Dihydrofolate + NADPH + H+ (R00939, EC 1.5.1.3). Catalysed by dihydrofolate reductase: NBZ79_15680.

Reaction sequence 58 (genes listed for only part of it)
(1) UDP-N-acetyl-alpha-D-glucosamine <=> UDP-3-O-(3-hydroxytetradecanoyl)-N-acetylglucosamine. (3R)-3-Hydroxytetradecanoyl-[acyl-carrier protein] + UDP-N-acetyl-alpha-D-glucosamine <=> Acyl-carrier protein + UDP-3-O-(3-hydroxytetradecanoyl)-N-acetylglucosamine (R04567, EC 2.3.1.129). Catalysed by UDP-N-acetylglucosamine acyltransferase: lpxA (NBZ79_10455).
(2) UDP-3-O-(3-hydroxytetradecanoyl)-N-acetylglucosamine <=> UDP-3-O-(3-hydroxytetradecanoyl)-D-glucosamine. UDP-3-O-(3-hydroxytetradecanoyl)-N-acetylglucosamine + H2O <=> UDP-3-O-(3-hydroxytetradecanoyl)-D-glucosamine + Acetate (R04587, EC 3.5.1.108). Catalysed by UDP-3-O-[3-hydroxymyristoyl] N-acetylglucosamine deacetylase: lpxC (NBZ79_14580).
(3) UDP-3-O-(3-hydroxytetradecanoyl)-D-glucosamine <=> UDP-2,3-bis(3-hydroxytetradecanoyl)glucosamine. UDP-3-O-(3-hydroxytetradecanoyl)-D-glucosamine + (3R)-3-Hydroxytetradecanoyl-[acyl-carrier protein] <=> UDP-2,3-bis(3-hydroxytetradecanoyl)glucosamine + Acyl-carrier protein (R04550, EC 2.3.1.191). Catalysed by UDP-3-O-[3-hydroxymyristoyl] glucosamine N-acyltransferase: lpxD (NBZ79_10465).
(4) UDP-2,3-bis(3-hydroxytetradecanoyl)glucosamine <=> Lipid X. UDP-2,3-bis(3-hydroxytetradecanoyl)glucosamine + H2O <=> UMP + Lipid X (R04549, EC 3.6.1.54). Catalysed by UDP-2,3-diacylglucosamine hydrolase: lpxI (NBZ79_10450).
(5) UDP-2,3-bis(3-hydroxytetradecanoyl)glucosamine + Lipid X <=> Lipid A disaccharide. UDP-2,3-bis(3-hydroxytetradecanoyl)glucosamine + Lipid X <=> UDP + Lipid A disaccharide (R04606, EC 2.4.1.182). Catalysed by lipid-A-disaccharide synthase: lpxB (NBZ79_10445).
(6) Lipid A disaccharide <=> 2,3,2'3'-Tetrakis(3-hydroxytetradecanoyl)-D-glucosaminyl-1,6-beta-D-glucosamine 1,4'-bisphosphate. ATP + Lipid A disaccharide <=> ADP + 2,3,2'3'-Tetrakis(3-hydroxytetradecanoyl)-D-glucosaminyl-1,6-beta-D-glucosamine 1,4'-bisphosphate (R04657, EC 2.7.1.130). Catalysed by tetraacyldisaccharide 4'-kinase: lpxK (NBZ79_13585).
(7) 2,3,2'3'-Tetrakis(3-hydroxytetradecanoyl)-D-glucosaminyl-1,6-beta-D-glucosamine 1,4'-bisphosphate <=> 3-Deoxy-D-manno-octulosonyl-lipid IV(A). 2,3,2'3'-Tetrakis(3-hydroxytetradecanoyl)-D-glucosaminyl-1,6-beta-D-glucosamine 1,4'-bisphosphate + CMP-3-deoxy-D-manno-octulosonate <=> 3-Deoxy-D-manno-octulosonyl-lipid IV(A) + CMP (R04658, EC 2.4.99.12). Catalysed by 3-deoxy-D-manno-octulosonic-acid transferase: NBZ79_13590.
(8) 3-Deoxy-D-manno-octulosonyl-lipid IV(A) <=> KDO2-lipid IVA. 3-Deoxy-D-manno-octulosonyl-lipid IV(A) + CMP-3-deoxy-D-manno-octulosonate <=> KDO2-lipid IVA + CMP (R05074, EC 2.4.99.13). Catalysed by 3-deoxy-D-manno-octulosonic-acid transferase: NBZ79_13590.
(9) KDO2-lipid IVA <=> Lauroyl-KDO2-lipid IV(A). Dodecanoyl-[acyl-carrier protein] + KDO2-lipid IVA <=> Lauroyl-KDO2-lipid IV(A) + Acyl-carrier protein (R05146, EC 2.3.1.241). Catalysed by Kdo2-lipid IVA lauroyltransferase/acyltransferase: NBZ79_13580.
(10) Lauroyl-KDO2-lipid IV(A) <=> KDO2-lipid A. Reaction R05075. No gene is listed for this step.

Reaction sequence 59 (genes listed for only part of it)
(1) Uroporphyrinogen III <=> Precorrin 2. Reaction R03194 (cobA), as in step 1 of reaction sequence 56.
(2) Precorrin 2 <=> Precorrin 3A. S-Adenosyl-L-methionine + Precorrin 2 <=> S-Adenosyl-L-homocysteine + Precorrin 3A + H+ (R03948, EC 2.1.1.130). Catalysed by precorrin-2/cobalt-factor-2 C20-methyltransferase: cobI.
(3) Precorrin 3A <=> Precorrin 3B. Reaction R05217. No gene is listed for this step.
(4) Precorrin 3B <=> Precorrin 4. S-Adenosyl-L-methionine + Precorrin 3B <=> S-Adenosyl-L-homocysteine + Precorrin 4 (R05180, EC 2.1.1.131). Catalysed by cobalt-precorrin 5A hydrolase / cobalt-factor III methyltransferase / precorrin-3B C17-methyltransferase: cobJ.
(5) Precorrin 4 <=> Precorrin 5. S-Adenosyl-L-methionine + Precorrin 4 <=> S-Adenosyl-L-homocysteine + Precorrin 5 (R05181, EC 2.1.1.133). Catalysed by precorrin-4/cobalt-precorrin-4 C11-methyltransferase: cobM.
(6) Precorrin 5 <=> Precorrin 6X. Reaction R05219. No gene is listed for this step.
(7) Precorrin 6X <=> Precorrin 6Y. Precorrin 6Y + NADP+ <=> Precorrin 6X + NADPH + H+ (R05150, EC 1.3.1.54). Catalysed by precorrin-6A/cobalt-precorrin-6A reductase: NBZ79_04800.
(8) Precorrin 6Y <=> Precorrin 8X. 2 S-Adenosyl-L-methionine + Precorrin 6Y <=> 2 S-Adenosyl-L-homocysteine + Precorrin 8X + CO2 (R05149, EC 2.1.1.132). Catalysed by precorrin-6B C5,15-methyltransferase / cobalt-precorrin-6B C5,C15-methyltransferase: cbiE.
(9) Precorrin 8X <=> Hydrogenobyrinate (R05177, EC 5.4.99.61). Catalysed by precorrin-8X/cobalt-precorrin-8 methylmutase: NBZ79_04825.
(10) Hydrogenobyrinate <=> Hydrogenobyrinate a,c diamide. Hydrogenobyrinate + 2 L-Glutamine + 2 ATP + 2 H2O <=> Hydrogenobyrinate a,c diamide + 2 Orthophosphate + 2 L-Glutamate + 2 ADP (R05224, EC 6.3.5.9). Catalysed by cobyrinic acid a,c-diamide synthase: NBZ79_04785.
(11) Hydrogenobyrinate a,c diamide <=> Cob(II)yrinate a,c diamide. Hydrogenobyrinate a,c diamide + Cobalt ion + ATP + H2O <=> Cob(II)yrinate a,c diamide + Orthophosphate + ADP + H+ (R05227, EC 6.6.1.2). Catalysed by cobaltochelatase CobN: cobN (NBZ79_04850); cobaltochelatase CobS: cobS (NBZ79_03845); cobaltochelatase CobT: cobT (NBZ79_03840).

Reaction sequence 60 (genes listed for only part of it)
(1) GTP <=> 2,5-Diamino-6-(5-phospho-D-ribosylamino)pyrimidin-4(3H)-one. GTP + 4 H2O <=> Formate + 2,5-Diamino-6-(5-phospho-D-ribosylamino)pyrimidin-4(3H)-one + 2 Orthophosphate (R00425, EC 3.5.4.25). Catalysed by GTP cyclohydrolase II: ribA (NBZ79_00420); 3,4-dihydroxy 2-butanone 4-phosphate synthase / GTP cyclohydrolase II: ribB (NBZ79_12910).
(2) 2,5-Diamino-6-(5-phospho-D-ribosylamino)pyrimidin-4(3H)-one <=> 5-Amino-6-(5'-phosphoribosylamino)uracil. 2,5-Diamino-6-(5-phospho-D-ribosylamino)pyrimidin-4(3H)-one + H2O <=> 5-Amino-6-(5'-phosphoribosylamino)uracil + Ammonia (R03459, EC 3.5.4.26). Catalysed by diaminohydroxyphosphoribosylaminopyrimidine deaminase / 5-amino-6-(5-phosphoribosylamino)uracil reductase: ribD (NBZ79_12920).
(3) 5-Amino-6-(5'-phosphoribosylamino)uracil <=> 5-Amino-6-(5'-phospho-D-ribitylamino)uracil. 5-Amino-6-(5'-phospho-D-ribitylamino)uracil + NADP+ <=> 5-Amino-6-(5'-phosphoribosylamino)uracil + NADPH + H+ (R03458, EC 1.1.1.193). Catalysed by diaminohydroxyphosphoribosylaminopyrimidine deaminase / 5-amino-6-(5-phosphoribosylamino)uracil reductase: ribD.
(4) 5-Amino-6-(5'-phospho-D-ribitylamino)uracil <=> 5-Amino-6-(1-D-ribitylamino)uracil. Reaction R07280. No gene is listed for this step.
(5) New starting compound: D-Ribulose 5-phosphate <=> L-3,4-Dihydroxybutan-2-one 4-phosphate. D-Ribulose 5-phosphate <=> L-3,4-Dihydroxybutan-2-one 4-phosphate + Formate (R07281, EC 4.1.99.12). Catalysed by 3,4-dihydroxy 2-butanone 4-phosphate synthase / GTP cyclohydrolase II: ribB.
(6) 5-Amino-6-(1-D-ribitylamino)uracil + L-3,4-Dihydroxybutan-2-one 4-phosphate <=> 6,7-Dimethyl-8-(D-ribityl)lumazine. 5-Amino-6-(1-D-ribitylamino)uracil + L-3,4-Dihydroxybutan-2-one 4-phosphate <=> 6,7-Dimethyl-8-(D-ribityl)lumazine + 2 H2O + Orthophosphate (R04457, EC 2.5.1.78). Catalysed by 6,7-dimethyl-8-ribityllumazine synthase: NBZ79_12905, NBZ79_16510.
(7) 6,7-Dimethyl-8-(D-ribityl)lumazine <=> Riboflavin. 2 6,7-Dimethyl-8-(D-ribityl)lumazine <=> Riboflavin + 5-Amino-6-(1-D-ribitylamino)uracil (R00066, EC 2.5.1.9). Catalysed by riboflavin synthase: NBZ79_12915.
(8) Riboflavin <=> FMN. ATP + Riboflavin <=> ADP + FMN (R00549, EC 2.7.1.26). Catalysed by riboflavin kinase / FMN adenylyltransferase: NBZ79_03940.
(9) FMN <=> FAD. ATP + FMN <=> Diphosphate + FAD (R00161, EC 2.7.7.2). Catalysed by riboflavin kinase / FMN adenylyltransferase: NBZ79_03940.

Reaction sequence 61 (genes listed for only part of it)
(1) Glycine <=> L-Serine. Reaction R00945 (NBZ79_00655, NBZ79_12930), as in step 1 of reaction sequence 30.
(2) L-Serine <=> Hydroxypyruvate. L-Serine + Glyoxylate <=> Hydroxypyruvate + Glycine (R00588, EC 2.6.1.45). Catalysed by alanine-glyoxylate transaminase / serine-glyoxylate transaminase / serine-pyruvate transaminase: NBZ79_02450, NBZ79_16025.
(3) Hydroxypyruvate <=> D-Glycerate. D-Glycerate + NAD+ <=> Hydroxypyruvate + NADH + H+ (R01388, EC 1.1.1.26, 1.1.1.81). Catalysed by glyoxylate reductase: NBZ79_18975; glyoxylate/hydroxypyruvate reductase: NBZ79_01925.
(4) D-Glycerate <=> 2-Phospho-D-glycerate. D-Glycerate + ATP <=> 2-Phospho-D-glycerate + ADP (R08572, EC 2.7.1.165). Catalysed by glycerate 2-kinase: NBZ79_08815.
(5) 2-Phospho-D-glycerate <=> Phosphoenolpyruvate. Reaction R00658 (eno), as in step 2 of reaction sequence 11.
(6) Phosphoenolpyruvate <=> Oxaloacetate. Orthophosphate + Oxaloacetate <=> H2O + Phosphoenolpyruvate + CO2 (R00345, EC 4.1.1.31). Catalysed by phosphoenolpyruvate carboxylase: ppc (NBZ79_17085).
(7) Oxaloacetate <=> (S)-Malate. Reaction R00342 (mdh), as in step 10 of reaction sequence 3.
(8) (S)-Malate <=> L-Malyl-CoA. Reaction R01256. No gene is listed for this step.
(9) L-Malyl-CoA <=> Glyoxylate. Reaction R00473 (NBZ79_03900), as in step 10 of reaction sequence 53.
(10) Glyoxylate <=> Glycine. Reaction R00588 (NBZ79_02450, NBZ79_16025), as in step 2 of reaction sequence 61.

Reaction sequence 62 (genes listed for only part of it)
(1) alpha-D-Glucose <=> alpha-D-Glucose 6-phosphate. Reaction R01786 or R02189 or R09085. No gene is listed for this step.
(2) alpha-D-Glucose 6-phosphate <=> D-Fructose 6-phosphate (R13199, EC 5.3.1.9). Catalysed by glucose-6-phosphate isomerase: pgi (NBZ79_17120).
(3) D-Fructose 6-phosphate <=> D-Fructose 1,6-bisphosphate. Reaction R00756 or R05805. No gene is listed for this step.
(4) D-Fructose 1,6-bisphosphate <=> Glycerone phosphate + D-Glyceraldehyde 3-phosphate. Reaction R01068 (NBZ79_06800, fbaA), as in step 7 of reaction sequence 11.
(5) Glycerone phosphate <=> D-Glyceraldehyde 3-phosphate. Reaction R01015 (tpiA), as in step 6 of reaction sequence 11.
(6) D-Glyceraldehyde 3-phosphate <=> 3-Phospho-D-glyceroyl phosphate. Reaction R01061 (gap), as in step 5 of reaction sequence 11.
(7) 3-Phospho-D-glyceroyl phosphate <=> 3-Phospho-D-glycerate. Reaction R01512 (NBZ79_06805), as in step 4 of reaction sequence 11.
(8) 3-Phospho-D-glycerate <=> 2-Phospho-D-glycerate. Reaction R01518 (gpmI), as in step 3 of reaction sequence 11.
(9) 2-Phospho-D-glycerate <=> Phosphoenolpyruvate. Reaction R00658 (eno), as in step 2 of reaction sequence 11.
(10) Phosphoenolpyruvate <=> Pyruvate. ATP + Pyruvate <=> ADP + Phosphoenolpyruvate (R00200, EC 2.7.1.40). Catalysed by pyruvate kinase: pyk (NBZ79_07640).

Reaction sequence 63 (genes listed for only part of it)
(1) L-Glutamate <=> L-Glutamyl-tRNA(Glu). tRNA(Glu) + L-Glutamate + ATP <=> L-Glutamyl-tRNA(Glu) + Diphosphate + AMP (R05578, EC 6.1.1.17). Catalysed by glutamyl-tRNA synthetase: gltX (NBZ79_09675), gltX (NBZ79_10430).
(2) L-Glutamyl-tRNA(Glu) <=> (S)-4-Amino-5-oxopentanoate. Reaction R04109. No gene is listed for this step.
(3) (S)-4-Amino-5-oxopentanoate <=> 5-Aminolevulinate. Reaction R02272. No gene is listed for this step.
(4) 5-Aminolevulinate <=> Porphobilinogen. 2 5-Aminolevulinate <=> Porphobilinogen + 2 H2O (R00036, EC 4.2.1.24). Catalysed by porphobilinogen synthase: hemB (NBZ79_13080).
(5) Porphobilinogen <=> Hydroxymethylbilane. 4 Porphobilinogen + H2O <=> Hydroxymethylbilane + 4 Ammonia (R00084, EC 2.5.1.61). Catalysed by hydroxymethylbilane synthase: hemC (NBZ79_19120).
(6) Hydroxymethylbilane <=> Uroporphyrinogen III. Reaction R03165. No gene is listed for this step.
(7) Uroporphyrinogen III <=> Coproporphyrinogen III. Uroporphyrinogen III <=> Coproporphyrinogen III + 4 CO2 (R03197, EC 4.1.1.37). Catalysed by uroporphyrinogen decarboxylase: hemE (NBZ79_00195).
(8) Coproporphyrinogen III <=> Protoporphyrinogen IX. Coproporphyrinogen III + Oxygen <=> Protoporphyrinogen IX + 2 CO2 + 2 H2O (R03220, EC 1.3.3.3). Catalysed by coproporphyrinogen III oxidase: hemF (NBZ79_05025). Alternatively: Coproporphyrinogen III + 2 S-Adenosyl-L-methionine <=> Protoporphyrinogen IX + 2 CO2 + 2 L-Methionine + 2 5'-Deoxyadenosine (R06895, EC 1.3.98.3). Catalysed by oxygen-independent coproporphyrinogen III oxidase: hemN (NBZ79_14735).
(9) Protoporphyrinogen IX <=> Protoporphyrin. Protoporphyrinogen IX + 3 Acceptor <=> Protoporphyrin + 3 Reduced acceptor (R12605, EC 1.3.99.-). Catalysed by protoporphyrinogen IX oxidase: hemJ (NBZ79_00205).
(10) Protoporphyrin <=> Heme. Protoporphyrin + Fe2+ <=> Heme + 2 H+ (R00310, EC 4.98.1.1). Catalysed by protoporphyrin/coproporphyrin ferrochelatase: hemH (NBZ79_00200).

Reaction sequence 64 (genes listed for only part of it)
(1) D-Glyceraldehyde 3-phosphate + Pyruvate <=> 1-Deoxy-D-xylulose 5-phosphate. Pyruvate + D-Glyceraldehyde 3-phosphate <=> 1-Deoxy-D-xylulose 5-phosphate + CO2 (R05636, EC 2.2.1.7). Catalysed by 1-deoxy-D-xylulose-5-phosphate synthase: dxs (NBZ79_07040).
(2) 1-Deoxy-D-xylulose 5-phosphate <=> 2-C-Methyl-D-erythritol 4-phosphate. 2-C-Methyl-D-erythritol 4-phosphate + NADP+ <=> 1-Deoxy-D-xylulose 5-phosphate + NADPH + H+ (R05688, EC 1.1.1.267). Catalysed by 1-deoxy-D-xylulose-5-phosphate reductoisomerase: dxr (NBZ79_10485).
(3) 2-C-Methyl-D-erythritol 4-phosphate <=> 4-(Cytidine 5'-diphospho)-2-C-methyl-D-erythritol. 2-C-Methyl-D-erythritol 4-phosphate + CTP <=> 4-(Cytidine 5'-diphospho)-2-C-methyl-D-erythritol + Diphosphate (R05633, EC 2.7.7.60). Catalysed by 2-C-methyl-D-erythritol 4-phosphate cytidylyltransferase / 2-C-methyl-D-erythritol 2,4-cyclodiphosphate synthase: NBZ79_10305.
(4) 4-(Cytidine 5'-diphospho)-2-C-methyl-D-erythritol <=> 2-Phospho-4-(cytidine 5'-diphospho)-2-C-methyl-D-erythritol. 4-(Cytidine 5'-diphospho)-2-C-methyl-D-erythritol + ATP <=> 2-Phospho-4-(cytidine 5'-diphospho)-2-C-methyl-D-erythritol + ADP (R05634, EC 2.7.1.148). Catalysed by 4-diphosphocytidyl-2-C-methyl-D-erythritol kinase: NBZ79_04335.
(5) 2-Phospho-4-(cytidine 5'-diphospho)-2-C-methyl-D-erythritol <=> 2-C-Methyl-D-erythritol 2,4-cyclodiphosphate. 2-Phospho-4-(cytidine 5'-diphospho)-2-C-methyl-D-erythritol <=> 2-C-Methyl-D-erythritol 2,4-cyclodiphosphate + CMP (R05637, EC 4.6.1.12). Catalysed by 2-C-methyl-D-erythritol 4-phosphate cytidylyltransferase / 2-C-methyl-D-erythritol 2,4-cyclodiphosphate synthase: NBZ79_10305.
(6) 2-C-Methyl-D-erythritol 2,4-cyclodiphosphate <=> 1-Hydroxy-2-methyl-2-butenyl 4-diphosphate. 2-C-Methyl-D-erythritol 2,4-cyclodiphosphate + 2 Reduced ferredoxin <=> 1-Hydroxy-2-methyl-2-butenyl 4-diphosphate + H2O + 2 Oxidized ferredoxin (R08689, EC 1.17.7.1). Catalysed by (E)-4-hydroxy-3-methylbut-2-enyl-diphosphate synthase: ispG (NBZ79_16170). Alternatively: 1-Hydroxy-2-methyl-2-butenyl 4-diphosphate + H2O + Oxidized flavodoxin <=> 2-C-Methyl-D-erythritol 2,4-cyclodiphosphate + Reduced flavodoxin (R10859, EC 1.17.7.3). Catalysed by (E)-4-hydroxy-3-methylbut-2-enyl-diphosphate synthase: ispG.
(7) 1-Hydroxy-2-methyl-2-butenyl 4-diphosphate <=> Isopentenyl diphosphate. 1-Hydroxy-2-methyl-2-butenyl 4-diphosphate + 2 Reduced ferredoxin + 2 H+ <=> Isopentenyl diphosphate + 2 Oxidized ferredoxin + H2O (R05884, EC 1.17.7.4). Catalysed by 4-hydroxy-3-methylbut-2-en-1-yl diphosphate reductase: ispH (NBZ79_04205).
(8) Isopentenyl diphosphate <=> Dimethylallyl diphosphate. Reaction R01123. No gene is listed for this step.

Reaction sequence 65 (genes listed for only part of it)
(1) Malonyl-[acyl-carrier protein] <=> Malonyl-[acp] methyl ester. Reaction R09543. No gene is listed for this step.
(2) Malonyl-[acp] methyl ester <=> 3-Ketoglutaryl-[acp] methyl ester. Malonyl-[acp] methyl ester + Malonyl-[acyl-carrier protein] <=> 3-Ketoglutaryl-[acp] methyl ester + CO2 + Acyl-carrier protein (R10115, EC 2.3.1.179, 2.3.1.41). Catalysed by 3-oxoacyl-[acyl-carrier-protein] synthase I: NBZ79_06495; 3-oxoacyl-[acyl-carrier-protein] synthase II: NBZ79_06510, fabF.
(3) 3-Ketoglutaryl-[acp] methyl ester <=> 3-Hydroxyglutaryl-[acp] methyl ester. 3-Ketoglutaryl-[acp] methyl ester + NADPH + H+ <=> 3-Hydroxyglutaryl-[acp] methyl ester + NADP+ (R10116, EC 1.1.1.100). Catalysed by 3-oxoacyl-[acyl-carrier protein] reductase: NBZ79_01255, NBZ79_01260, NBZ79_06505, NBZ79_07875, NBZ79_09745, NBZ79_09975, fabG, NBZ79_15095, NBZ79_17240, NBZ79_17245.
(4) 3-Hydroxyglutaryl-[acp] methyl ester <=> Enoylglutaryl-[acp] methyl ester. 3-Hydroxyglutaryl-[acp] methyl ester <=> Enoylglutaryl-[acp] methyl ester + H2O (R10117, EC 4.2.1.59). Catalysed by 3-hydroxyacyl-[acyl-carrier-protein] dehydratase: fabZ.
(5) Enoylglutaryl-[acp] methyl ester <=> Glutaryl-[acp] methyl ester. Enoylglutaryl-[acp] methyl ester + NADPH + H+ <=> Glutaryl-[acp] methyl ester + NADP+ (R10118, EC 1.3.1.10). Catalysed by enoyl-[acyl-carrier protein] reductase I: fabI.
(6) Glutaryl-[acp] methyl ester <=> 3-Ketopimeloyl-[acp] methyl ester. Glutaryl-[acp] methyl ester + Malonyl-[acyl-carrier protein] <=> 3-Ketopimeloyl-[acp] methyl ester + CO2 + Acyl-carrier protein (R10119, EC 2.3.1.179, 2.3.1.41). Catalysed by 3-oxoacyl-[acyl-carrier-protein] synthase I: NBZ79_06495; 3-oxoacyl-[acyl-carrier-protein] synthase II: NBZ79_06510, fabF.
(7) 3-Ketopimeloyl-[acp] methyl ester <=> 3-Hydroxypimeloyl-[acp] methyl ester. 3-Ketopimeloyl-[acp] methyl ester + NADPH + H+ <=> 3-Hydroxypimeloyl-[acp] methyl ester + NADP+ (R10120, EC 1.1.1.100). Catalysed by 3-oxoacyl-[acyl-carrier protein] reductase: NBZ79_01255, NBZ79_01260, NBZ79_06505, NBZ79_07875, NBZ79_09745, NBZ79_09975, fabG, NBZ79_15095, NBZ79_17240, NBZ79_17245.
(8) 3-Hydroxypimeloyl-[acp] methyl ester <=> Enoylpimeloyl-[acp] methyl ester. 3-Hydroxypimeloyl-[acp] methyl ester <=> Enoylpimeloyl-[acp] methyl ester + H2O (R10121, EC 4.2.1.59). Catalysed by 3-hydroxyacyl-[acyl-carrier-protein] dehydratase: fabZ.
(9) Enoylpimeloyl-[acp] methyl ester <=> Pimeloyl-[acyl-carrier protein] methyl ester. Enoylpimeloyl-[acp] methyl ester + NADPH + H+ <=> Pimeloyl-[acyl-carrier protein] methyl ester + NADP+ (R10122, EC 1.3.1.10). Catalysed by enoyl-[acyl-carrier protein] reductase I: fabI.
(10) Pimeloyl-[acyl-carrier protein] methyl ester <=> Pimeloyl-[acyl-carrier protein]. Reaction R09725. No gene is listed for this step.

Reaction sequence 66 (genes listed for only part of it)
(1) Chorismate <=> 4-Hydroxybenzoate. Reaction R01302. No gene is listed for this step.
(2) 4-Hydroxybenzoate + all-trans-Polyprenyl diphosphate <=> 4-Hydroxy-3-polyprenylbenzoate. all-trans-Polyprenyl diphosphate + 4-Hydroxybenzoate <=> 4-Hydroxy-3-polyprenylbenzoate + Diphosphate (R05000, EC 2.5.1.39). Catalysed by 4-hydroxybenzoate polyprenyltransferase: ubiA (NBZ79_04095).
(3) 4-Hydroxy-3-polyprenylbenzoate <=> 2-Polyprenylphenol. 2-Polyprenylphenol + CO2 <=> 4-Hydroxy-3-polyprenylbenzoate (R04985, EC 4.1.1.98). Catalysed by 4-hydroxy-3-polyprenylbenzoate decarboxylase: NBZ79_04090; flavin prenyltransferase: NBZ79_07905.
(4) 2-Polyprenylphenol <=> 2-Polyprenyl-6-hydroxyphenol. Reaction R08768. No gene is listed for this step.
(5) 2-Polyprenyl-6-hydroxyphenol <=> 2-Polyprenyl-6-methoxyphenol. 2-Polyprenyl-6-hydroxyphenol + S-Adenosyl-L-methionine <=> 2-Polyprenyl-6-methoxyphenol + S-Adenosyl-L-homocysteine (R08769, EC 2.1.1.222). Catalysed by 2-polyprenyl-6-hydroxyphenyl methylase / 3-demethylubiquinone-9 3-methyltransferase: ubiG (NBZ79_16195).
(6) 2-Polyprenyl-6-methoxyphenol <=> 2-Methoxy-6-all-trans-polyprenyl-1,4-benzoquinol. 2-Polyprenyl-6-methoxyphenol + Oxygen <=> 2-Methoxy-6-all-trans-polyprenyl-1,4-benzoquinol + H2O (R12658, EC 1.14.13.-). Catalysed by 2-octaprenyl-6-methoxyphenol hydroxylase: NBZ79_01060.
(7) 2-Methoxy-6-all-trans-polyprenyl-1,4-benzoquinol <=> 5-Methoxy-2-methyl-3-(all-trans-polyprenyl)benzene-1,4-diol. S-Adenosyl-L-methionine + 2-Methoxy-6-all-trans-polyprenyl-1,4-benzoquinol <=> S-Adenosyl-L-homocysteine + 5-Methoxy-2-methyl-3-(all-trans-polyprenyl)benzene-1,4-diol (R09737, EC 2.1.1.201). Catalysed by demethylmenaquinone methyltransferase / 2-methoxy-6-polyprenyl-1,4-benzoquinol methylase: ubiE (NBZ79_19520).
(8) 5-Methoxy-2-methyl-3-(all-trans-polyprenyl)benzene-1,4-diol <=> 3-Demethylubiquinol. 5-Methoxy-2-methyl-3-(all-trans-polyprenyl)benzene-1,4-diol + Reduced acceptor + Oxygen <=> 3-Demethylubiquinol + Acceptor + H2O (R12067, EC 1.14.99.60). Catalysed by 3-demethoxyubiquinol 3-hydroxylase: NBZ79_17940.
(9) 3-Demethylubiquinol <=> Ubiquinol. S-Adenosyl-L-methionine + 3-Demethylubiquinol <=> S-Adenosyl-L-homocysteine + Ubiquinol (R12657, EC 2.1.1.64). Catalysed by 2-polyprenyl-6-hydroxyphenyl methylase / 3-demethylubiquinone-9 3-methyltransferase: ubiG.

Reaction sequence 67 (genes listed for only part of it)
(1) Phenylacetic acid <=> Phenylacetyl-CoA. ATP + Phenylacetic acid + CoA <=> AMP + Diphosphate + Phenylacetyl-CoA (R02539, EC 6.2.1.30). Catalysed by phenylacetate-CoA ligase: paaF (NBZ79_10810).
(2) Phenylacetyl-CoA <=> 2-(1,2-Epoxy-1,2-dihydrophenyl)acetyl-CoA. Phenylacetyl-CoA + Oxygen + NADPH + H+ <=> 2-(1,2-Epoxy-1,2-dihydrophenyl)acetyl-CoA + H2O + NADP+ (R09838, EC 1.14.13.149). Catalysed by ring-1,2-phenylacetyl-CoA epoxidase subunit PaaA: paaA (NBZ79_08520); ring-1,2-phenylacetyl-CoA epoxidase subunit PaaB: paaB (NBZ79_08525); ring-1,2-phenylacetyl-CoA epoxidase subunit PaaC: paaC (NBZ79_08530); ring-1,2-phenylacetyl-CoA epoxidase subunit PaaD: paaJ (NBZ79_08535); ring-1,2-phenylacetyl-CoA epoxidase subunit PaaE: paaK (NBZ79_08540).
(3) 2-(1,2-Epoxy-1,2-dihydrophenyl)acetyl-CoA <=> 2-Oxepin-2(3H)-ylideneacetyl-CoA (R09837, EC 5.3.3.18). Catalysed by 2-(1,2-epoxy-1,2-dihydrophenyl)acetyl-CoA isomerase: NBZ79_05725, NBZ79_07990, paaG (NBZ79_10795), NBZ79_13660, NBZ79_15840.
(4) 2-Oxepin-2(3H)-ylideneacetyl-CoA <=> 3-Oxo-5,6-dehydrosuberyl-CoA semialdehyde. Reaction R09836. No gene is listed for this step.
(5) 3-Oxo-5,6-dehydrosuberyl-CoA semialdehyde <=> 3-Oxo-5,6-dehydrosuberyl-CoA. Reaction R09820. No gene is listed for this step.
(6) 3-Oxo-5,6-dehydrosuberyl-CoA <=> 5-Carboxy-2-pentenoyl-CoA. 3-Oxo-5,6-dehydrosuberyl-CoA + CoA <=> 5-Carboxy-2-pentenoyl-CoA + Acetyl-CoA (R09839, EC 2.3.1.223). Catalysed by 2-(1,2-epoxy-1,2-dihydrophenyl)acetyl-CoA isomerase: NBZ79_05725, NBZ79_07990, paaG, NBZ79_13660, NBZ79_15840.
(7) 5-Carboxy-2-pentenoyl-CoA <=> (3S)-3-Hydroxyadipyl-CoA. 5-Carboxy-2-pentenoyl-CoA + H2O <=> (3S)-3-Hydroxyadipyl-CoA (R06942, EC 4.2.1.17). Catalysed by enoyl-CoA hydratase: NBZ79_19530.
(8) (3S)-3-Hydroxyadipyl-CoA <=> 3-Oxoadipyl-CoA. (3S)-3-Hydroxyadipyl-CoA + NAD+ <=> 3-Oxoadipyl-CoA + NADH + H+ (R06941, EC 1.1.1.157). Catalysed by 3-hydroxybutyryl-CoA dehydrogenase: NBZ79_00900, NBZ79_17855.
(9) 3-Oxoadipyl-CoA <=> Succinyl-CoA. Succinyl-CoA + Acetyl-CoA <=> CoA + 3-Oxoadipyl-CoA (R00829, EC 2.3.1.16). Catalysed by acetyl-CoA acyltransferase: NBZ79_17845, NBZ79_02220.

Reaction sequence 68
(1) L-Glutamine <=> Carbamoyl phosphate. 2 ATP + L-Glutamine + HCO3- + H2O <=> 2 ADP + Orthophosphate + L-Glutamate + Carbamoyl phosphate (R00575, EC 6.3.5.5). Catalysed by carbamoyl-phosphate synthase large subunit: carB (NBZ79_05365); carbamoyl-phosphate synthase small subunit: carA (NBZ79_05370).
(2) Carbamoyl phosphate <=> N-Carbamoyl-L-aspartate. Carbamoyl phosphate + L-Aspartate <=> Orthophosphate + N-Carbamoyl-L-aspartate (R01397, EC 2.1.3.2). Catalysed by aspartate carbamoyltransferase catalytic subunit: NBZ79_13225.
(3) N-Carbamoyl-L-aspartate <=> (S)-Dihydroorotate. (S)-Dihydroorotate + H2O <=> N-Carbamoyl-L-aspartate (R01993, EC 3.5.2.3). Catalysed by dihydroorotase: pyrC (NBZ79_13230), pyrC (NBZ79_15465).
(4) (S)-Dihydroorotate <=> Orotate. (S)-Dihydroorotate + Quinone <=> Orotate + Hydroquinone (R01868, EC 1.3.5.2). Catalysed by dihydroorotate dehydrogenase: NBZ79_16555.
(5) Orotate + 5-Phospho-alpha-D-ribose 1-diphosphate <=> Orotidine 5'-phosphate. Orotidine 5'-phosphate + Diphosphate <=> Orotate + 5-Phospho-alpha-D-ribose 1-diphosphate (R01870, EC 2.4.2.10). Catalysed by orotate phosphoribosyltransferase: pyrE (NBZ79_11565).
(6) Orotidine 5'-phosphate <=> UMP. Orotidine 5'-phosphate <=> UMP + CO2 (R00965, EC 4.1.1.23). Catalysed by orotidine-5'-phosphate decarboxylase: pyrF (NBZ79_00455).

Reaction sequence 69 (genes listed for only part of it)
(1) L-Leucine <=> 4-Methyl-2-oxopentanoate. L-Leucine + 2-Oxoglutarate <=> 4-Methyl-2-oxopentanoate + L-Glutamate (R01090, EC 2.6.1.42). Catalysed by branched-chain amino acid aminotransferase: NBZ79_03160, NBZ79_05190, NBZ79_16565.
(2) 4-Methyl-2-oxopentanoate + Enzyme N6-(lipoyl)lysine => [Dihydrolipoyllysine-residue (2-methylpropanoyl)transferase] S-(3-methylbutanoyl)dihydrolipoyllysine. Reaction R07601 then R07602. No gene is listed for this step.
(3) [Dihydrolipoyllysine-residue (2-methylpropanoyl)transferase] S-(3-methylbutanoyl)dihydrolipoyllysine <=> 3-Methylbutanoyl-CoA + Enzyme N6-(dihydrolipoyl)lysine. Reaction R04097. No gene is listed for this step.
(4) Enzyme N6-(dihydrolipoyl)lysine <=> Enzyme N6-(lipoyl)lysine. Reaction R07618 (lpdA), as in step 6 of reaction sequence 3.
(5) From the product of step 3: 3-Methylbutanoyl-CoA <=> 3-Methylcrotonyl-CoA. 3-Methylbutanoyl-CoA + FAD <=> 3-Methylcrotonyl-CoA + FADH2 (R04095, EC 1.3.8.4, 1.3.8.7). Catalysed by acyl-CoA dehydrogenase: NBZ79_01175, NBZ79_02940, NBZ79_02975, NBZ79_03060, NBZ79_04015, NBZ79_05855, NBZ79_08935, NBZ79_14940, NBZ79_15970, NBZ79_16410, NBZ79_16495; isovaleryl-CoA dehydrogenase: NBZ79_05770, NBZ79_13650.

This pathway is Metabolic pathways - Sneathiella marina.
KEGG pathway snea01100
